664662.50 (emmamglass/Bacterial_Pathogens_GENRE_Database): Transport
Organism: Borreliella bavariensis
45 reactions.
The model file names no subsystems; reactions are grouped by the subsystem or pathway that their identifiers have in BiGG, VMH, KEGG or MetaCyc, so a group may be only a fragment of its pathway.

- Dethiobiotin [extracellular] ⇌ Dethiobiotin [cytosol]. Transport of dethiobiotin, mitochondrial, no gene assigned.
- Episterol [extracellular] ⇌ Episterol [cytosol]. ATP-dependent permease AUS1, no gene assigned.
- H+ [extracellular] + 5-10-Methylenetetrahydrofolate [extracellular] ⇌ H+ [cytosol] + 5-10-Methylenetetrahydrofolate [cytosol]. 5,10-Methylenetetrahydrofolate uptake carrier, no gene assigned.
- hexacosanoate [extracellular] ⇌ hexacosanoate [cytosol]. fatty acid peroxisomal transport, no gene assigned.
- O2 [extracellular] + 4 Fe2+ [extracellular] + 4 H+ [extracellular] ⇌ 2 H2O [cytosol] + 4 fe3 [cytosol]. Ferric Iron Updtake (Oxidizing), Plasma Membrane, no gene assigned.
- Oxidized glutathione [extracellular] ⇌ Oxidized glutathione [cytosol]. Transport Of Oxidized Glutathione, Extracellular, no gene assigned.
- 3 Phosphate [extracellular] + 3 ADP [cytosol] + 14 H+ [extracellular] ⇌ 3 H2O [cytosol] + 3 ATP [cytosol] + 11 H+ [cytosol]. Light_rxn_2, no gene assigned.
- Squalene 2,3-oxide [extracellular] ⇌ Squalene 2,3-oxide [cytosol]. Squalene-2,3-epoxide endoplamic reticular transport, no gene assigned.
- Glucose-1-phosphate [extracellular] + H+ [extracellular] ⇌ H+ [cytosol] + Glucose-1-phosphate [cytosol]. D-Glucose 1-phosphate transport via proton symport, no gene assigned.
- Glucose-1-phosphate [extracellular] + 2 Phosphate [extracellular] ⇌ 2 Phosphate [cytosol] + Glucose-1-phosphate [cytosol]. Glucose-1-phosphate transport via phosphate antiport, no gene assigned.
- O2 [extracellular] ⇌ O2 [cytosol]. Trans-Rxnavi-26568.Ce, no gene assigned.
- Mn2+ [extracellular] + H+ [extracellular] ⇌ Mn2+ [cytosol] + H+ [cytosol]. manganese transport in via proton symport (EC 2.A.55.-.-), no gene assigned.
- Mg [extracellular] + 2 H+ [extracellular] ⇌ 2 H+ [cytosol] + Mg [cytosol]. magnesium (Mg+2) transport in/out via proton antiport (periplasm), no gene assigned.
- Ca2+ [extracellular] + H+ [extracellular] ⇌ Ca2+ [cytosol] + H+ [cytosol]. calcium transport in/out via proton antiporter (EC 2.A.19.-.-), no gene assigned.
- 3-Methyl-2-oxobutanoate [extracellular] ⇌ 3-Methyl-2-oxobutanoate [cytosol]. 3-methyl-2-oxobutanoate transport, diffusion, mitochondrial, no gene assigned.
- FADH2 [extracellular] ⇌ FADH2 [cytosol]. Intracellular_FADH2_transport, no gene assigned.
- 2 L-Histidine [extracellular] + 2 H+ [extracellular] ⇌ 2 H+ [cytosol] + 2 L-Histidine [cytosol]. Cotransport of L-histidine and H+, no gene assigned.
- Histidine [extracellular] + H+ [extracellular] ⇌ H+ [cytosol] + L-Histidine [cytosol]. rxn11327, no gene assigned.
- Glycerophosphoglycerol [extracellular] ⇌ Glycerophosphoglycerol [cytosol]. glycerophoglycerol transport via diffusion (extracellular to periplasm), no gene assigned.
- methymenaquinol 7 [extracellular] + 2 Co3+ [extracellular] ⇌ methylmenaquinone 7 [cytosol] + 2 H+ [cytosol] + 2 Co2+ [cytosol]. Co(III) Reductase: S. oneidensis, no gene assigned.
- Co2+ [extracellular] ⇌ Co2+ [cytosol]. cobalt (Co+2) transport via diffusion (extracellular to periplasm), no gene assigned.
- Sulfite [extracellular] + 3 methymenaquinol 7 [extracellular] ⇌ 3 H2O [cytosol] + H2S [cytosol] + 3 methylmenaquinone 7 [cytosol]. Sulfite Reductase (methylmenaquinone), no gene assigned.
- 3 H+ [extracellular] + 2 Na+ [extracellular] ⇌ 3 H+ [cytosol] + 2 Na+ [cytosol]. sodium proton antiporter (H:NA is 1.5) (periplasm), no gene assigned.
- TPP [extracellular] ⇌ TPP [cytosol]. Mitochondrial thiamine pyrophosphate carrier 1, no gene assigned.
- 2 H+ [extracellular] + K+ [extracellular] ⇌ 2 H+ [cytosol] + K+ [cytosol]. electrogenic potassium:proton antiport, no gene assigned.
- 3MOP [extracellular] ⇌ 3MOP [cytosol]. 3-Methyl-2-oxopentanoate transport, diffusion, mitochondrial, no gene assigned.
- D-Glucose [extracellular] + Phosphoenolpyruvate [cytosol] → Pyruvate [cytosol] + D-glucose-6-phosphate [cytosol]. D-Glucose Transport Via Pep:Pyr Pts, no gene assigned.
- L-Glutamate [extracellular] + L-Aspartate [extracellular] ⇌ L-Glutamate [cytosol] + L-Aspartate [cytosol]. aspartate-glutamate peroxisomal shuttle, no gene assigned.
- L-Glutamate [extracellular] + L-Proline [extracellular] ⇌ L-Glutamate [cytosol] + L-Proline [cytosol]. -, no gene assigned.
- H+ [extracellular] + L-Threonine [extracellular] ⇌ H+ [cytosol] + L-Threonine [cytosol]. Trans-Rxnbwi-115637.Ce.Maizeexp.Thr_Thr, no gene assigned.
- H+ [extracellular] + L-Isoleucine [extracellular] ⇌ H+ [cytosol] + L-Isoleucine [cytosol]. Trans-Rxnbwi-115637.Ce.Maizeexp.Ile_Ile, no gene assigned.
- 2 L-Alanine [extracellular] + 2 H+ [extracellular] ⇌ 2 L-Alanine [cytosol] + 2 H+ [cytosol]. Cotransport of L-alanine and H+, no gene assigned.
- 2 L-Phenylalanine [extracellular] + 2 H+ [extracellular] ⇌ 2 L-Phenylalanine [cytosol] + 2 H+ [cytosol]. Cotransport of L-phenylalanine and H+, no gene assigned.
- L-Tyrosine [extracellular] + H+ [extracellular] ⇌ H+ [cytosol] + L-Tyrosine [cytosol]. Trans-Rxnbwi-115637.Ce.Maizeexp.Tyr_Tyr (EC 2.A.3.1.-), no gene assigned.
- 2 H+ [extracellular] + 2 L-Leucine [extracellular] ⇌ 2 H+ [cytosol] + 2 L-Leucine [cytosol]. Cotransport of L-leucine and H+, no gene assigned.
- L-Lysine [extracellular] + H+ [extracellular] ⇌ L-Lysine [cytosol] + H+ [cytosol]. L-Lysine Transport Out Via Proton Antiport Reversible, no gene assigned.
- 2 L-Methionine [extracellular] + 2 H+ [extracellular] ⇌ 2 L-Methionine [cytosol] + 2 H+ [cytosol]. Cotransport of L-methionine and H+, no gene assigned.
- L-Arginine [extracellular] + L-Glutamine [extracellular] ⇌ L-Arginine [cytosol] + L-Glutamine [cytosol]. sodium independent glutamine/arginine exchange, no gene assigned.
- 2 Glycine [extracellular] + 2 H+ [extracellular] ⇌ 2 Glycine [cytosol] + 2 H+ [cytosol]. Cotransport of L-glycine and H+, no gene assigned.
- 2 Cl- [extracellular] + H+ [extracellular] ⇌ H+ [cytosol] + 2 Cl- [cytosol]. Chloride/Proton Antiport, no gene assigned.
- H+ [extracellular] + L-Asparagine [extracellular] ⇌ H+ [cytosol] + L-Asparagine [cytosol]. Trans-Rxnbwi-115637.Ce.Maizeexp.Asn_Asn, no gene assigned.
- 2 L-Serine [extracellular] + 2 H+ [extracellular] ⇌ 2 L-Serine [cytosol] + 2 H+ [cytosol]. Cotransport of L-serine and H+, no gene assigned.
- H+ [extracellular] + L-Valine [extracellular] ⇌ H+ [cytosol] + L-Valine [cytosol]. Trans-Rxnbwi-115637.Ce.Maizeexp.Val_Val, no gene assigned.
- L-Tryptophan [extracellular] + H+ [extracellular] ⇌ L-Tryptophan [cytosol] + H+ [cytosol]. Trans-Rxnbwi-115637.Ce.Maizeexp.Trp_Trp (EC 2.A.3.1.-), no gene assigned.
- 2 H+ [extracellular] + 2 L-Cysteine [extracellular] ⇌ 2 H+ [cytosol] + 2 L-Cysteine [cytosol]. Cotransport of L-cysteine and H+, no gene assigned.